blankName (kaist-sbml/BtaSBML2964): Vitamin B12 metabolism
Organism: Homo sapiens
4 reactions and 2 genes.

reaction | equation | compartment | EC | gene rule | PMID
MAR08613 | 2 aquacob(III)alamin + NADH -> 2 cob(II)alamin + H+ + 2 H2O + NAD+ | cytosol | - | - | -
Methionine Synthase | cob(II)alamin + SAM -> SAH + Methylcobalamin | cytosol | 2.1.1.13 | - | 10377254
ATP:cob(I)alamin Co-beta-adenosyltransferase | cob(II)alamin + NADH <-> cob(I)alamin + H+ + NAD+ | mitochondria | 2.5.1.17 | MMAB or MMAA | -
ATP:cob(I)alamin Co-beta-adenosyltransferase | ATP + cob(I)alamin + H+ <-> cobamide-coenzyme + triphosphate | mitochondria | 2.5.1.17 | MMAB or MMAA | -

Genes: MMAB, MMAA